Lipopolysaccharide biosynthesis in Prevotella dentalis DSM 3688
Subsystem of 908937.9 (emmamglass/PATHGENN), a genome-scale metabolic model of Prevotella dentalis DSM 3688. It holds 15 reactions and 17 genes.
The model file names no subsystems; reactions are grouped by the subsystem or pathway that their identifiers have in BiGG, VMH, KEGG or MetaCyc, so a group may be only a fragment of its pathway.
The model names genes by KEGG entries, such as pdt:Prede_1924. These are probably homologs, not this organism's own genes.

reaction | equation | compartment | EC | gene rule | PMID
2-Dehydro-3-deoxy-D-octonate-8-phosphate | Phosphoenolpyruvate + D-Arabinose5-phosphate + H2O -> 3-Deoxy-D-manno-octulosonate8-phosphate + Phosphate | cytosol | 2.5.1.55, 4.1.2.16 | pdt:Prede_1924 | -
3-Deoxy-Manno-Octulosonate-8-Phosphatase | H2O + 3-Deoxy-D-manno-octulosonate8-phosphate -> Phosphate + KDO | cytosol | 3.1.3.45 | era:ERE_05920 or pdt:Prede_0507 | -
CTP:3-deoxy-D-manno-octulosonate cytidylyltransferase | KDO + CTP -> CMP-KDO + PPi + H+ | cytosol | 2.7.7.38 | pdt:Prede_0679 or lyj:FKV23_08795 | -
Cmp-3-Deoxy-D-Manno-Oct-2-Ulosonate:(Kdo)-Lipid Iva 3-Deoxy-D-Manno-Oct-2-Ulosonate Transferase | CMP-KDO + KDO-lipid IV(A) <-> kdo2-lipid iva + CMP + H+ | cytosol | 2.4.99.13 | pdt:Prede_0190 or hor:Hore_18890 | -
LAUROYLACYLTRAN-RXN | kdo2-lipid iva + Dodecanoyl-ACP <-> Lauroyl-KDO2-lipid IV(A) + ACP | cytosol | 2.3.1.-, 2.3.1.241 | pdt:Prede_1395 | -
Endotoxin Synthesis (myristoyl transferase) | kdo2-lipid a + ACP <-> Lauroyl-KDO2-lipid IV(A) + Myristoyl-ACP | cytosol | 2.3.1.- | btrh:F543_17070 | -
(3R)-3-Hydroxymyristoyl-[Acyl-Carrier Protein]:Udp-3-O-[(3R)-3-Hydroxymyristoyl]-Alpha-D-Glucosamine N-Acetyltransferase | UDP-2,3-bis(3-hydroxytetradecanoyl)glucosamine + ACP <-> UDP-3-O-(beta-hydroxymyristoyl)-D-glucosamine + HMA | cytosol | 2.3.1.191 | pdt:Prede_0552 | -
LpxC deacetylase | H2O + UDP-3-O-(beta-hydroxymyristoyl)-N-acetylglucosamine <-> Acetate + UDP-3-O-(beta-hydroxymyristoyl)-D-glucosamine | cytosol | 3.5.1.108 | pdt:Prede_0553 | -
(R)-3-Hydroxytetradecanoly-[Acyl-Carrier-Protein]:Udp-N-Acetyl-Glucosamine 3-O-(3-Hydroxytetradecanoyl)Transferase | UDP-N-acetylglucosamine + H+ + HMA <-> UDP-3-O-(beta-hydroxymyristoyl)-N-acetylglucosamine + ACP | cytosol | 2.3.1.129 | pdt:Prede_2670 or pdt:Prede_0554 | -
Cmp-3-Deoxy-D-Manno-Oct-2-Ulosonate:Lipid Iva 3-Deoxy-D-Manno-Oct-2-Ulosonate Transferase | Lipid IV(A) + CMP-KDO <-> KDO-lipid IV(A) + CMP + H+ | cytosol | 2.4.99.12 | pdt:Prede_0190 or hor:Hore_18890 | -
Udp-2,3-Diacylglucosamine Pyrophosphatase | H2O + UDP-2,3-bis(3-hydroxytetradecanoyl)glucosamine -> 2 H+ + UMP + Lipid X | cytosol | 3.6.1.54 | pdt:Prede_0137 | -
Udp-2,3-Bis(3-Hydroxytetradecanoyl)Glucosamine:2,3-Bis-(3-Hydroxytetradecanoyl)-Alpha-D-Glucosaminyl-1-Phosphate 2,3-Bis(3-Hydroxytetradecanoyl)-Glucosaminyltransferase | UDP-2,3-bis(3-hydroxytetradecanoyl)glucosamine + Lipid X <-> Lipid A disaccharide + UDP | cytosol | 2.4.1.182 | pdt:Prede_0893 | -
Lipid-A 4'-Kinase | ATP + Lipid A disaccharide <-> ADP + H+ + Lipid IV(A) | cytosol | 2.7.1.130 | pdt:Prede_1994 | -
sedoheptulose 7-phosphate isomerase | Sedoheptulose7-phosphate <-> D-Glycero-D-manno-heptose7-phosphate | cytosol | 5.3.1.28 | pdt:Prede_1312 | -
D-glycero-alpha-D-manno-heptose 7-phosphate aldose-ketose-isomerase | Sedoheptulose7-phosphate <-> (5R)-5-[(1R)-1-hydroxy-2-(phosphonatooxy)ethyl]-alpha-D-lyxopyranose | cytosol | 5.3.1.28 | pdt:Prede_1312 | -

Genes: pdt:Prede_1924, btrh:F543_17070, pdt:Prede_0190, hor:Hore_18890, pdt:Prede_0893, pdt:Prede_0679, lyj:FKV23_08795, pdt:Prede_0137, pdt:Prede_1312, pdt:Prede_0552, era:ERE_05920, pdt:Prede_0507, pdt:Prede_2670, pdt:Prede_0554, pdt:Prede_1395, pdt:Prede_0553, pdt:Prede_1994